Cardiolipin Biosynthesis CL(a-13:0/i-16:0/a-13:0/a-21:0) (SMP0046567, PW047473)

Organism: Homo sapiens
Category: Disease

Description
Cardiolipin (CL) is an important component of the inner mitochondrial membrane where it constitutes about 20% of the total lipid composition. It is essential for the optimal function of numerous enzymes that are involved in mitochondrial energy metabolism. (Wikipedia) Cardiolipin biosynthesis occurs mainly in the mitochondria, but there also exists an alternative synthesis route for CDP-diacylglycerol that takes place in the endoplasmic reticulum. This second route may supplement this pathway. All membrane-localized enzymes are coloured dark green in the image. First, dihydroxyacetone phosphate (or glycerone phosphate) from glycolysis is used by the cytosolic enzyme glycerol-3-phosphate dehydrogenase [NAD(+)] to synthesize sn-glycerol 3-phosphate. Second, the mitochondrial outer membrane enzyme glycerol-3-phosphate acyltransferase esterifies an acyl-group to the sn-1 position of sn-glycerol 3-phosphate to form 1-acyl-sn-glycerol 3-phosphate (lysophosphatidic acid or LPA). Third, the enzyme 1-acyl-sn-glycerol-3-phosphate acyltransferase converts LPA into phosphatidic acid (PA or 1,2-diacyl-sn-glycerol 3-phosphate) by esterifying an acyl-group to the sn-2 position of the glycerol backbone. PA is then transferred to the inner mitochondrial membrane to continue cardiolipin synthesis. Fourth, magnesium-dependent phosphatidate cytidylyltransferase catalyzes the conversion of PA into CDP-diacylglycerol. Fifth, CDP-diacylglycerol--glycerol-3-phosphate 3-phosphatidyltransferase synthesizes phosphatidylglycerophosphate (PGP). Sixth, phosphatidylglycerophosphatase and protein-tyrosine phosphatase dephosphorylates PGP to form phosphatidylglycerol (PG). Last, cardiolipin synthase catalyzes the synthesis of cardiolipin by transferring a phosphatidyl group from a second CDP-diacylglycerol to PG. It requires a divalent metal cation cofactor. Newly synthesized cardiolipins undergo remodeling, a process carried out by the enzyme tafazzin. A mutated tafazzin gene disrupts this post-synthetic remodeling and causes Barth syndrome (BTHS), an X-linked human disease (PMID: 16973164). BTHS patients seem to lack acyl specificity and consequently, many potential cardiolipin species can exist (PMID: 16226238).

Reactions
1. NADH + Dihydroxyacetone phosphate + Hydrogen Ion => NAD + Glycerol 3-phosphate; enzyme: Glycerol-3-phosphate dehydrogenase [NAD(+)], cytoplasmic (GPD1)
2. Anteisotridecanoyl-CoA + Glycerol 3-phosphate => Coenzyme A + LPA(a-13:0/0:0); enzyme: Glycerol-3-phosphate acyltransferase 1, mitochondrial (GPAM)
3. Isohexadecanoyl-CoA + LPA(a-13:0/0:0) => Coenzyme A + PA(a-13:0/i-16:0); enzyme: 1-acyl-sn-glycerol-3-phosphate acyltransferase epsilon (AGPAT5)
4. Cytidine triphosphate + PA(a-13:0/i-16:0) => CDP-DG(a-13:0/i-16:0) + Pyrophosphate; enzyme: Phosphatidate cytidylyltransferase 2 (CDS2); EC 2.7.7.41
5. CDP-DG(a-13:0/i-16:0) + Glycerol 3-phosphate => Cytidine monophosphate + PGP(a-13:0/i-16:0); enzyme: CDP-diacylglycerol--glycerol-3-phosphate 3-phosphatidyltransferase, mitochondrial (PGS1); EC 2.7.8.5
6. Water + PGP(a-13:0/i-16:0) => Phosphate + PG(a-13:0/i-16:0); enzyme: Phosphatidylglycerophosphatase and protein-tyrosine phosphatase 1 (PTPMT1)
7. CDP-DG(a-13:0/a-21:0) + PG(a-13:0/i-16:0) => Cytidine monophosphate + CL(a-13:0/i-16:0/a-13:0/a-21:0); enzyme: Cardiolipin synthase (CRLS1)

Linked pathways
Glycolysis via Dihydroxyacetone phosphate

Proteins
Phosphatidate cytidylyltransferase 2 (CDS2, O95674); Cardiolipin synthase (CRLS1, Q9UJA2); CDP-diacylglycerol--glycerol-3-phosphate 3-phosphatidyltransferase, mitochondrial (PGS1, Q32NB8); Glycerol-3-phosphate acyltransferase 1, mitochondrial (GPAM, Q9HCL2); Glycerol-3-phosphate dehydrogenase [NAD(+)], cytoplasmic (GPD1, P21695); Phosphatidylglycerophosphatase and protein-tyrosine phosphatase 1 (PTPMT1, Q8WUK0); 1-acyl-sn-glycerol-3-phosphate acyltransferase epsilon (AGPAT5, Q9NUQ2)

Metabolites
Anteisotridecanoyl-CoA; CDP-DG(a-13:0/a-21:0); CDP-DG(a-13:0/i-16:0); CL(a-13:0/i-16:0/a-13:0/a-21:0); Coenzyme A; Cytidine monophosphate; Cytidine triphosphate; Dihydroxyacetone phosphate; Glycerol 3-phosphate; Hydrogen Ion; Isohexadecanoyl-CoA; LPA(a-13:0/0:0); NAD; NADH; PA(a-13:0/i-16:0); PG(a-13:0/i-16:0); PGP(a-13:0/i-16:0); Phosphate; Pyrophosphate; Water

References
PMID 16678169, PMID 21173190, PMID 22409430, PMID 18238778, PMID 16460752, PMID 24549054, PMID 7772607, PMID 14702039, PMID 17974005